Pathway: Protein export - Legionella pneumophila 2300/99 Alcoy (serogroup 1)
KEGG pathway lpa03060
Organism: Legionella pneumophila 2300/99 Alcoy (serogroup 1) (Prokaryotes > Bacteria > other Gammaproteobacteria > Legionella)
Derived from the reference map by orthology, which does not show that the pathway is active here.
Class: Genetic Information Processing > Folding, sorting and degradation

[Genes]
* secY (lpa_00561): preprotein translocase SecY subunit [K03076]
* secE (lpa_00522): preprotein translocase SecE subunit [K03073]
* secG (lpa_04061): preprotein translocase SecG subunit [K03075]
* secD (lpa_02918): protein export protein [K03072]
* secF (lpa_02917): protein export protein SecF [K03074]
* yajC (lpa_02919): preprotein translocase YajC subunit [K03210]
* lpa_04400: preprotein translocase YidC subunit [K03217]
* secA (lpa_02131): preprotein translocase SecA subunit [K03070; EC 7.4.2.8]
* secB (lpa_03309): preprotein translocase SecB subunit [K03071]
* ffh (lpa_00628): signal recognition particle, subunit SRP54 [K03106; EC 3.6.5.4]
* ftsY (lpa_03902): signal recognition particle receptor [K03110]
* lpa_04243: sec-independent protein translocase protein TatA [K03116]
* tatB (lpa_04245): sec-independent protein translocase protein TatB [K03117]
* lpa_04286: sec-independent protein translocase protein TatC [K03118]
* lepB (lpa_02694): signal peptidase I [K03100; EC 3.4.21.89]
* lspA (lpa_01413): signal peptidase II [K03101; EC 3.4.23.36]
